Primary bile acid biosynthesis in Gardnerella vaginalis ATCC 14018 = JCM 11026
Subsystem of 585528.11 (emmamglass/bacterialvaginosis_interactions), a genome-scale metabolic model of Gardnerella vaginalis ATCC 14018 = JCM 11026. It holds 4 reactions and 1 gene.
The model file names no subsystems; reactions are grouped by the subsystem or pathway that their identifiers have in BiGG, VMH, KEGG or MetaCyc, so a group may be only a fragment of its pathway.
Identifiers like metg:HT051_02635 are KEGG genes, often of other species, which seem to stand in for this genome's matching genes.

- Glycochenodeoxycholate + H2O <-> Glycine + Chenodiol in the cytosol. Glycochenodeoxycholate amidohydrolase (EC 3.5.1.24), encoded by metg:HT051_02635.
- Glycocholate + H2O <-> Cholate + Glycine in the cytosol. Glycocholate amidohydrolase (EC 3.5.1.24), encoded by metg:HT051_02635.
- Taurocholate + H2O <-> Taurine + Cholate in the cytosol. Taurocholate amidohydrolase (EC 3.5.1.24), encoded by metg:HT051_02635.
- Taurochenodeoxycholate + H2O <-> Taurine + Chenodiol in the cytosol. chenodeoxycholoyltaurine amidohydrolase (EC 3.5.1.24, 3.5.1.74), encoded by metg:HT051_02635.